# Cardiolipin Biosynthesis CL(16:0/16:1(9Z)/18:1(9Z)/18:1(9Z)) (PW012570)

Organism: Saccharomyces cerevisiae S288C
Source: YMDB

## Reactions of these enzymes among the pathway's metabolites
1. PA(16:0/16:1(9Z)) + Hydrogen Ion + Cytidine triphosphate => Pyrophosphate + CDP-DG(16:0/16:1(9Z)); enzyme: Phosphatidate cytidylyltransferase (CDS1), Phosphatidate cytidylyltransferase, mitochondrial (TAM41)
2. CDP-DG(16:0/16:1(9Z)) + Glycerol 3-phosphate => PGP(16:0/16:1(9Z)) + Hydrogen Ion + Cytidine monophosphate; enzyme: CDP-diacylglycerol--glycerol-3-phosphate 3-phosphatidyltransferase (PGS1)
3. PGP(16:0/16:1(9Z)) + Water => Phosphate + PG(16:0/16:1(9Z)); enzyme: Phosphatidylglycerophosphatase GEP4, mitochondrial (GEP4)
4. PG(16:0/16:1(9Z)) + CDP-DG(18:1(9Z)/18:1(9Z)) => Cytidine monophosphate + Hydrogen Ion + CL(16:0/16:1(9Z)/18:1(9Z)/18:1(9Z)); enzyme: Cardiolipin synthase (CRD1)
5. CL(16:0/16:1(9Z)/18:1(9Z)/18:1(9Z)) => 1-MLCL(0:0/16:0/16:0/16:0); enzyme: Cld1p (N1P9W4)
6. 2-MLCL(16:0/16:0/16:0/0:0) => CL(16:0/16:1(9Z)/18:1(9Z)/18:1(9Z)); enzyme: Taz1p (N1NWI7)

## Proteins
Probable 1-acyl-sn-glycerol-3-phosphate acyltransferase (SLC1, YDL052C, P33333); Glycerol-3-phosphate O-acyltransferase 1 (GPT1, YBL011W, P32784); Glycerol-3-phosphate O-acyltransferase 2 (GPT2, YKR067W, P36148); Lysophospholipid acyltransferase (ALE1, YOR175C, Q08548); CDP-diacylglycerol--glycerol-3-phosphate 3-phosphatidyltransferase (PGS1, YCL004W, P25578); Phosphatidate cytidylyltransferase (CDS1, YBR029C, P38221); Cardiolipin synthase (CRD1, YDL142C, Q07560); Lipase 5 (TGL5, YOR081C, Q12043); Lipase 4 (TGL4, YKR089C, P36165); Phosphatidylglycerophosphatase GEP4, mitochondrial (GEP4, YHR100C, P38812); Taz1p (N1NWI7); Cld1p (N1P9W4); Mitochondrial distribution and morphology protein 35 (MDM35, YKL053C-A, O60200); Mitochondrial distribution and morphology protein 10 (MDM10, YAL010C, P18409); Maintenance of mitochondrial morphology protein 1 (MMM1, YLL006W, P41800); Mitochondrial distribution and morphology protein 34 (MDM34, YGL219C, P53083); Phosphatidate cytidylyltransferase, mitochondrial (TAM41, YGR046W, P53230); Protein UPS1, mitochondrial (UPS1, YLR193C, Q05776); Lysophosphatidic acid:oleoyl-CoA acyltransferase 1 (LOA1, YPR139C, Q06508); Mitochondrial distribution and morphology protein 12 (MDM12, YOL009C, Q92328)

## Metabolites
Coenzyme A; Glycerol 3-phosphate; Pyrophosphate; LPA(16:0/0:0); Cytidine triphosphate; Palmityl-CoA; Dihydroxyacetone phosphate; Cytidine monophosphate; NADPH; NADP; hexadec-2-enoyl-CoA; palmitoyl-CoA; hydron; water; phosphate; PA(16:0/16:1(9Z)); PG(16:0/16:1(9Z)); CL(16:0/16:1(9Z)/18:1(9Z)/18:1(9Z)); 1-MLCL(0:0/16:0/16:0/16:0); 2-MLCL(16:0/16:0/16:0/0:0); CDP-DG(16:0/16:1(9Z)); CDP-DG(18:1(9Z)/18:1(9Z)); PGP(16:0/16:1(9Z)); Glycerone phosphate